Generated by homology with MetaCyc database (JunGeng/Microbiota-D3): pyrimidine deoxyribonucleotides biosynthesis from CTP
Organism: an organism or community that the file does not name
4 reactions and 3 genes.

1. dTDP kinase (DTDPKIN-RXN), EC 2.7.4.6
   ATP + dTDP => ADP + dTTP  (system)
   Genes: WP_003497814.1

2. deoxycytidylate deaminase;dCMP deaminase (DCMP-DEAMINASE-RXN), EC 3.5.4.12
   dCMP + H+ + H2O => ammonium + dUMP  (system)
   Genes: WP_024739631.1

3. CDP reductase (CDPREDUCT-RXN), EC 1.17.4.1
   CDP + Red-Thioredoxin => dCDP + Ox-Thioredoxin + H2O  (system)
   Genes: WP_003504136.1

4. dCDP kinase (DCDPKIN-RXN), EC 2.7.4.6
   ATP + dCDP => ADP + dCTP  (system)
   Genes: WP_003497814.1

Genes: WP_003497814.1, WP_024739631.1, WP_003504136.1